One subsystem of Listeria_monocytogenes_FSL_R2_561 (opencobra/cobratoolbox), a genome-scale metabolic model of Listeria monocytogenes: 11 reactions and 5 genes.

- H2O + H+ + dCMP ⇌ Ammonium + dUMP in the cytosol. dCMP deaminase (EC 3.5.4.12), encoded by 393126.8.peg.1562.
- H2O + dUMP → phosphate + Deoxyuridine in the cytosol. 5'-nucleotidase (dUMP) (EC 3.1.3.5, 3.1.3.89), encoded by 393126.8.peg.131.
- H2O + dUTP → H+ + Diphosphate + dUMP in the cytosol. dUTP diphosphatase (EC 3.6.1.-, 3.6.1.23, 3.6.1.9), encoded by 393126.8.peg.1774.
- H2O + UMP → phosphate + Uridine in the cytosol. 5'-nucleotidase (UMP) (EC 3.1.3.5), encoded by 393126.8.peg.131.
- phosphate + Uridine ⇌ uracil + alpha-D-Ribose 1-phosphate in the cytosol. pyrimidine-nucleoside phosphorylase (uracil) (EC 2.4.2.2, 2.4.2.3), encoded by 393126.8.peg.2079.
- cytosine + alpha-D-Ribose 1-phosphate ⇌ phosphate + Cytidine in the cytosol. pyrimidine nucleoside phosphorylase cytosine, encoded by 393126.8.peg.2079.
- H2O + H+ + Cytidine → Ammonium + Uridine in the cytosol. cytidine deaminase (EC 3.5.4.5), encoded by 393126.8.peg.1541.
- H2O + dCMP → phosphate + Deoxycytidine in the cytosol. 5'-nucleotidase (dCMP) (EC 3.1.3.5, 3.1.3.89), encoded by 393126.8.peg.131.
- H2O + H+ + Deoxycytidine → Ammonium + Deoxyuridine in the cytosol. deoxycytidine deaminase (EC 3.5.4.5), encoded by 393126.8.peg.1541.
- H2O + CMP → phosphate + Cytidine in the cytosol. 5'-nucleotidase (CMP) (EC 3.1.3.5, 3.1.3.91), encoded by 393126.8.peg.131.
- H2O + dTMP → phosphate + Thymidine in the cytosol. 5'-nucleotidase (dTMP) (EC 3.1.3.35, 3.1.3.5, 3.1.3.89), encoded by 393126.8.peg.131.

Genes: 393126.8.peg.1541, 393126.8.peg.1562, 393126.8.peg.1774, 393126.8.peg.131, 393126.8.peg.2079

Subsystem: Pyrimidine catabolism